One subsystem of SRR9274730.asm1 (Gibbons-Lab/2021_microbiome_course_data), a genome-scale metabolic model of an organism or community that the file does not name: 5 reactions and 6 genes.
The model file names no subsystems; reactions are grouped by the subsystem or pathway that their identifiers have in BiGG, VMH, KEGG or MetaCyc, so a group may be only a fragment of its pathway.

1. CAt6
   Calcium [cytosol] + Sodium [extracellular space] <-> Calcium [extracellular space] + Sodium [cytosol]
   Genes: k141_151_127

2. GALt2_3
   Beta D-Galactose [extracellular space] + H+ [extracellular space] -> Beta D-Galactose [cytosol] + H+ [cytosol]

3. NAt6
   H+ [extracellular space] + Sodium [extracellular space] -> H+ [cytosol] + Sodium [cytosol]
   Genes: k141_2_30 or k141_2_73 or k141_87_86

4. D sorbitol transport in via proton symport
   H+ [extracellular space] + D-Sorbitol [extracellular space] -> H+ [cytosol] + D-Sorbitol [cytosol]
   Genes: k141_135_8

5. Major Facilitator(MFS) TCDB:2.A.1.14.6
   Sodium [extracellular space] + Phosphate [extracellular space] -> Sodium [cytosol] + Phosphate [cytosol]
   Genes: k141_54_22

Genes: k141_151_127, k141_2_30, k141_2_73, k141_87_86, k141_135_8, k141_54_22

Subsystem: Secondary transporters